iCHO3K_cho_generic (LewisLabUCSD/iCHO3K): BILE ACID SYNTHESIS (part 2 of 2)
Organism: an organism or community that the file does not name
230 reactions and 65 genes.

- taurine c2h7no3s + chenodeoxycholoyl coenzyme a ⇌ CoA + taurochenodeoxycholate in the peroxisome. bile acid Coenzyme A: amino acid N-acyltransferase (EC 2.3.1.65), encoded by 100756252.
- h2o + chenodeoxycholoyl coenzyme a ⇌ H+ + CoA + chenodeoxycholate in the peroxisome. RE1835 (EC 3.1.2.27), encoded by 100761464 or 100773433 or 100756252.
- h2o + propanoyl-coa ⇌ H+ + CoA + propionate in the peroxisome. RE2649, encoded by 100761464 or 100773433 or 100756252.
- h2o + NADP+ + 3alpha,7alpha-dihydroxy-5beta-cholest-24-enoyl-coa → H+ + NADPH + 3alpha,7alpha-dihydroxy-5beta-24-oxocholestanoyl-coa in the peroxisome. hydroxysteroid (17-beta) dehydrogenase 4, encoded by 103161104.
- CoA + 3alpha,7alpha-dihydroxy-5beta-24-oxocholestanoyl-coa → chenodeoxycholoyl coenzyme a + propanoyl-coa in the peroxisome. peroxisomal thiolase 2, encoded by 100757558.
- 3alpha,7alpha-dihydroxy-5beta-cholestanoyl-coa ⇌ 25(s)dhca coenzyme a in the peroxisome. Alpha-Methylacyl Coenzyme A Racemase, encoded by 100758278.
- o2 + 25(s)dhca coenzyme a → hydrogen peroxide + 3alpha,7alpha-dihydroxy-5beta-cholest-24-enoyl-coa in the peroxisome. 3Alpha, 7Alpha, 12Alpha-Trihydroxy-5Beta-Cholestanoyl Coenzyme A 24-Hydroxylase, encoded by 100766043.
- o2 + CoA + 3alpha,7alpha-dihydroxy-5beta-cholestanoyl-coa → h2o + chenodeoxycholoyl coenzyme a + propanoyl-coa in the peroxisome. Propionyl Coenzyme A C2-Trimethyltridecanoyltransferase, encoded by 100757558.
- 3,7,24thca coenzyme a → 3alpha,7alpha,24-trihydroxy-5beta-cholestanoyl-coa in the peroxisome. Alpha-Methylacyl Coenzyme A Racemase, encoded by 100758278.
- NAD+ + 20-hydroxycholesterol → H+ + NADH + 7alpha-hydroxycholest-4-en-3-one in the endoplasmic reticulum. 3Beta-Hydroxy-Delta5-Steroid Dehydrogenase, encoded by 100770922.
- o2 + H+ + NADPH + chsterol c → h2o + NADP+ + 27-hydroxycholesterol in the endoplasmic reticulum. Cholesterol 25-Hydroxylase, encoded by 100762824.
- o2 + H+ + NADPH + 27-hydroxycholesterol → h2o + NADP+ + 7-alpha,27-dihydroxycholesterol in the endoplasmic reticulum. oxysterol 7alpha-hydroxylase (EC 1.14.13.17), encoded by 100754734 and 107976996.
- 2 H+ + o2 + NADPH + lithocholate → h2o + NADP+ + hyodesoxycholic acid in the cytosol. Lithocholic acid 1beta-hydroxylase, encoded by 100766524.
- udp-d-glucuronate + hyodesoxycholic acid → H+ + udp c9h11n2o12p2 + hyodeoxycholic acid-24glucuronide, hdca-24g in the cytosol. UDP-Glucuronosyltransferase (UGT) cytosolic (hyodeoxycholic acid), encoded by 100762963.
- udp-d-glucuronate + hyodesoxycholic acid → H+ + udp c9h11n2o12p2 + hyodeoxycholic acid-6glucuronide, hdca-6g in the cytosol. UDP-Glucuronosyltransferase (UGT) cytosolic (hyodeoxycholic acid), encoded by 100762963 or 100762673.
- udp-d-glucuronate + lithocholate → udp c9h11n2o12p2 + lithocholic acid-24glucuronide, cdca-24g in the cytosol. UDP-Glucuronosyltransferase (UGT) cytosolic (lithocholic acid), encoded by 100763538 or 100762963 or 100762673.
- udp-d-glucuronate + lithocholate → udp c9h11n2o12p2 + lithocholic acid-24glucuronide, cdca-24g in the endoplasmic reticulum. UDP-Glucuronosyltransferase (UGT) ER (lithocholic acid), encoded by 100763538 or 100762963 or 100762673.
- udp-d-glucuronate + lithocholate → udp c9h11n2o12p2 + lithocholic acid-3glucuronide, cdca-3g in the cytosol. UDP-Glucuronosyltransferase (UGT) cytosolic (lithocholic acid), encoded by 100763538 or 100762963 or 100762673.
- udp-d-glucuronate + lithocholate → udp c9h11n2o12p2 + lithocholic acid-3glucuronide, cdca-3g in the endoplasmic reticulum. UDP-Glucuronosyltransferase (UGT) ER (lithocholic acid), encoded by 100763538 or 100762963 or 100762673.
- 3'-phosphoadenosine 5'-phosphosulfate; (2r,3s,4r,5r)-5-(6-amino-9h-purin-9-yl)-4-hydroxy-2-({[(sulfonatooxy)phosphinato]oxy}methyl)oxolan-3-yl phosphate + lithocholate → H+ + adenosine 3',5'-bismonophosphate + lithocholic acid 3-sulfate in the cytosol. Lithocholic acid sulfotransferase, encoded by 100753164.
- H+ + o2 + NADPH + 3alpha,7alpha,12alpha-trihydroxy-5beta-cholestane ⇌ h2o + NADP+ + 5beta-Cholestane-3alpha,7alpha,12alpha,26-tetrol in the mitochondrion. HMR_1802 (EC 1.14.13.15), encoded by 100765891 or 100751584.
- NADP+ + 5beta-Cholestane-3alpha,7alpha,12alpha,26-tetrol → H+ + NADPH + 3alpha,7alpha,12alpha-trihydroxy-5beta-cholestan-26-al in the mitochondrion. 5-beta-cholestane-3-alpha,7-alpha,12-alpha-triol 27-hydroxylase, encoded by 100751584 and 100751853 and 100773278.
- H+ + o2 + NADPH + 5beta-Cholestane-3alpha,7alpha,12alpha,26-tetrol → h2o + NADP+ + 5beta-cholestane-3alpha,7alpha,12alpha,27,27-pentaol in the mitochondrion. RE3251, encoded by 100751584 and 100751853 and 100773278.
- H+ + o2 + NADPH + 3alpha,7alpha-dihydroxy-5beta-cholestane → h2o + NADP+ + 3alpha,7alpha,26-trihydroxy-5beta-cholestane in the mitochondrion. 5-beta-cytochrome P450, family 27, subfamily A, polypeptide 1 (EC 1.14.13.15), encoded by 100751584 and 100751853 and 100773278.
- 5 H+ + 3 o2 + chsterol c + 6 reduced → 4 h2o + 27-hydroxycholesterol + 6 oxidized in the mitochondrion. Cholestanetriol 26-Monooxygenase (EC 1.14.13.15), encoded by 100751584.
- H+ + o2 + NADPH + 27-hydroxycholesterol → h2o + NADP+ + 7-alpha,27-dihydroxycholesterol in the mitochondrion. HMR_1798, encoded by 100765891 or 100751584.
- 5 H+ + 3 o2 + 6 reduced + 7-alpha,27-dihydroxycholesterol → 4 h2o + 6 oxidized + 3beta,7alpha-dihydroxy-5-cholestenoate in the mitochondrion. Cholestanetriol 26-Monooxygenase, encoded by 100751584.
- NADP+ + 3beta,7alpha-dihydroxy-5-cholestenoate ⇌ H+ + NADPH + 7alpha-hydroxy-3-oxo-4-cholestenoic acid anion in the mitochondrion. RE1829, encoded by 100751584.
- H+ + 2 o2 + 2 NADPH + 7-alpha,27-dihydroxycholesterol → 3 h2o + 2 NADP+ + 3beta,7alpha-dihydroxy-5-cholestenoate in the mitochondrion. RE2632, encoded by 100751584 and 100751853 and 100773278.
- NADP+ + 27-hydroxycholesterol ⇌ H+ + NADPH + 3beta-hydroxy-5-cholestenal in the mitochondrion. RE1827, encoded by 100751584 and 100751853 and 100773278.
- h2o + NADP+ + 3beta-hydroxy-5-cholestenal ⇌ 2 H+ + NADPH + 3beta-hydroxy-5-cholestene-27-oate in the mitochondrion. RE1830, encoded by 100751584 and 100751853 and 100773278.
- H+ + o2 + NADPH + 3beta-hydroxy-5-cholestene-27-oate → h2o + NADP+ + 3beta,7alpha-dihydroxy-5-cholestenoate in the mitochondrion. RE1828, encoded by 100751584.
- NAD+ + 27-hydroxycholesterol ⇌ H+ + NADH + 7alpha-hydroxycholest-4-en-3-one in the mitochondrion. RE2814, no gene assigned.
- NAD+ + 20-hydroxycholesterol ⇌ H+ + NADH + 7alpha-hydroxycholest-4-en-3-one in the mitochondrion. RE1796, encoded by 100770922.
- 2 NADP+ + 3alpha,7alpha-dihydroxy-5beta-cholestane ⇌ 2 H+ + 2 NADPH + 7alpha-hydroxycholest-4-en-3-one in the mitochondrion. RE1810, no gene assigned.
- o2 + H+ + NADPH + chsterol c → h2o + NADP+ + 24-hydroxycholesterol in the endoplasmic reticulum. cytochrome P450, family 46, subfamily A, polypeptide 1 (EC 1.14.13.98), encoded by 100769865 and 107976996.
- o2 + H+ + NADPH + 24-hydroxycholesterol → h2o + NADP+ + 7-alpha,24(s)-dihydroxycholesterol in the endoplasmic reticulum. oxysterol 7-alpha-hydroxylase (EC 1.14.13.99), encoded by 100759356 and 107976996.
- o2 + H+ + NADPH + chsterol c → h2o + NADP+ + 7 alpha-hydroxycholesterol in the endoplasmic reticulum. cytochrome P450, family 7, subfamily A, polypeptide 1 (EC 1.14.13.17), encoded by 100689275.
- NAD+ + 7 alpha-hydroxycholesterol → H+ + NADH + 7alpha-hydroxycholest-4-en-3-one in the endoplasmic reticulum. RE1796 (EC 1.1.1.181), encoded by 100754260.
- NADP+ + 7 alpha-hydroxycholesterol → H+ + NADPH + 7alpha-hydroxycholest-4-en-3-one in the endoplasmic reticulum. hydroxy-delta-5-steroid dehydrogenase, 3 beta- and steroid delta-isomerase 7 (EC 1.1.1.181), encoded by 100754260.
- o2 + H+ + NADPH + 5beta-cholestane-3alpha,7alpha,12alpha-triol → h2o + NADP+ + 5beta-cholestane-3alpha,7alpha,12alpha,25-tetrol in the endoplasmic reticulum. RE1806, encoded by 100766524 and 107976996.
- o2 + H+ + NADPH + 5beta-cholestane-3alpha,7alpha,12alpha,25-tetrol → h2o + NADP+ + 5beta-cholestane-3alpha,7alpha,12alpha,24s,25-pentol in the endoplasmic reticulum. RE1808, no gene assigned.
- NADP+ + 5beta-cholestane-3alpha,7alpha,12alpha,24s,25-pentol ⇌ H+ + NADPH + 3alpha,7alpha,12alpha,25-tetrahydroxy-5beta-cholestane-24-one in the endoplasmic reticulum. RE2633, encoded by 100766524 and 107976996.
- o2 + H+ + NADPH + 5beta-cholestane-3alpha,7alpha,12alpha,25-tetrol → h2o + NADP+ + 5beta-cholestane-3alpha,7alpha,12alpha,23,25-pentol in the endoplasmic reticulum. RE1809, encoded by 100766524 and 107976996.
- o2 + H+ + NADPH + 5beta-cholestane-3alpha,7alpha,12alpha,25-tetrol → h2o + NADP+ + 5beta-cholestane-3alpha,7alpha,12alpha,24r,25-pentol in the endoplasmic reticulum. RE1811, encoded by 100766524 and 107976996.
- o2 + H+ + NADPH + 5beta-cholestane-3alpha,7alpha,12alpha,25-tetrol → h2o + NADP+ + 5beta-cholestane-3alpha,7alpha,12alpha,25,27-pentol in the endoplasmic reticulum. RE1812, encoded by 100766524 and 107976996.
- 5 H+ [cytosol] + 3 o2 [cytosol] + 3alpha,7alpha-dihydroxy-5beta-cholestane [mitochondrion] + 6 reduced [cytosol] → 4 h2o [mitochondrion] + 6 oxidized [mitochondrion] + 5beta-cholestane-3alpha,7alpha,27-triol [mitochondrion]. RE1826M, encoded by 100751584.
- 5 H+ + 3 o2 + 6 reduced + 5beta-cholestane-3alpha,7alpha,27-triol → 4 h2o + 6 oxidized + 3alpha,7alpha-dihydroxy-5beta-cholestan-27-al in the mitochondrion. Cholestanetriol 26-Monooxygenase, encoded by 100751584.
- 5 H+ + 3 o2 + 6 reduced + 3alpha,7alpha-dihydroxy-5beta-cholestan-27-al → 4 h2o + 3alpha,7alpha-dihydroxy-5beta-cholestanate + 6 oxidized in the mitochondrion. Cholestanetriol 26-Monooxygenase, encoded by 100751584.
- h2o + choloyl-coa(4-) → H+ + CoA + cholate c in the cytosol. RE1834, encoded by 100774016 or 100753824 or 100756252 or 100761464.
- H+ + o2 + NADPH + cholate c → 2 h2o + NADP+ + 3-dehydrocholic acid; 3oxo-7alpha,12alpha-dihydroxy-5beta-cholan-24-oic acid in the cytosol. 3-dehydrocholic acid formation, encoded by 100766524.
- udp-d-glucuronate + cholate c → udp c9h11n2o12p2 + cholic acid-24glucuronide, ca-24g in the cytosol. UDP-Glucuronosyltransferase (UGT) cytosolic (cholic acid), encoded by 100762963.
- 3'-phosphoadenosine 5'-phosphosulfate; (2r,3s,4r,5r)-5-(6-amino-9h-purin-9-yl)-4-hydroxy-2-({[(sulfonatooxy)phosphinato]oxy}methyl)oxolan-3-yl phosphate + cholate c → H+ + adenosine 3',5'-bismonophosphate + cholic acid 3-sulfate in the cytosol. Cholic acid sulfotransferase, encoded by 100753164.
- h2o + NADP+ + cholate c → H+ + o2 + NADPH + deoxycholate in the cytosol. RE2112, no gene assigned.
- H+ + o2 + NADPH + deoxycholate → 2 h2o + NADP+ + 3-dehydro-deoxycholate in the cytosol. 3-dehydro-deoxycholic acid formation, encoded by 100766524.
- udp-d-glucuronate + deoxycholate → udp c9h11n2o12p2 + deoxycholic acid-24glucuronide, cda-24g in the cytosol. UDP-Glucuronosyltransferase (UGT) cytosolic (deoxycholic acid), encoded by 100763538 or 100762963.
- udp-d-glucuronate + deoxycholate → udp c9h11n2o12p2 + deoxycholic acid-3glucuronide, cda-3g in the cytosol. UDP-Glucuronosyltransferase (UGT) cytosolic (deoxycholic acid), encoded by 100763538 or 100762963.
- 3'-phosphoadenosine 5'-phosphosulfate; (2r,3s,4r,5r)-5-(6-amino-9h-purin-9-yl)-4-hydroxy-2-({[(sulfonatooxy)phosphinato]oxy}methyl)oxolan-3-yl phosphate + deoxycholate → H+ + adenosine 3',5'-bismonophosphate + deoxycholic acid 3-sulfate in the cytosol. Deoxycholic acid sulfotransferase, encoded by 100753164.
- atp c10h12n5o13p3 + CoA + deoxycholate ⇌ amp c10h12n5o7p + diphosphate + deoxycholoyl-coa in the cytosol. RE2635, no gene assigned.
- taurine c2h7no3s + deoxycholoyl-coa ⇌ H+ + CoA + taurodeoxycholate in the cytosol. RE1846, encoded by 100756252.
- 3'-phosphoadenosine 5'-phosphosulfate; (2r,3s,4r,5r)-5-(6-amino-9h-purin-9-yl)-4-hydroxy-2-({[(sulfonatooxy)phosphinato]oxy}methyl)oxolan-3-yl phosphate + taurodeoxycholate → H+ + adenosine 3',5'-bismonophosphate + taurodeoxycholic acid 3-sulfate in the cytosol. Taurodeoxycholic acid sulfotransferase, encoded by 100753164.
- o2 + CoA + 3alpha,7alpha-dihydroxy-5beta-cholestanoyl-coa ⇌ h2o + propanoyl-coa + chenodeoxycholoyl coenzyme a in the cytosol. RE1836, no gene assigned.
- glycine + chenodeoxycholoyl coenzyme a ⇌ CoA + chenodeoxyglycocholate in the cytosol. glycine N-choloyltransferase, encoded by 100756252.
- 3'-phosphoadenosine 5'-phosphosulfate; (2r,3s,4r,5r)-5-(6-amino-9h-purin-9-yl)-4-hydroxy-2-({[(sulfonatooxy)phosphinato]oxy}methyl)oxolan-3-yl phosphate + chenodeoxyglycocholate → H+ + adenosine 3',5'-bismonophosphate + glycochenodeoxycholic acid 3-sulfate in the cytosol. Glycochenodeoxycholic acid sulfotransferase, encoded by 100753164.
- h2o + chenodeoxycholoyl coenzyme a → H+ + CoA + chenodeoxycholate in the cytosol. RE1835 (EC 3.1.2.27), encoded by 100774016 or 100753824 or 100756252.
- 3'-phosphoadenosine 5'-phosphosulfate; (2r,3s,4r,5r)-5-(6-amino-9h-purin-9-yl)-4-hydroxy-2-({[(sulfonatooxy)phosphinato]oxy}methyl)oxolan-3-yl phosphate + chenodeoxycholate → H+ + adenosine 3',5'-bismonophosphate + sulfochenodeoxycholate in the cytosol. Formation of Sulfochenodeoxycholate, encoded by 100753164.
- h2o + sulfochenodeoxycholate → H+ + sulfate + chenodeoxycholate in the cytosol. Steryl-Sulfatase, encoded by 113838854.
- atp c10h12n5o13p3 + CoA + chenodeoxycholate → amp c10h12n5o7p + diphosphate + chenodeoxycholoyl coenzyme a in the cytosol. Chenodeoxycholate:CoA ligase (AMP-forming) (EC 6.2.1.3, 6.2.1.7), encoded by 100765567.
- taurine c2h7no3s + chenodeoxycholoyl coenzyme a ⇌ CoA + taurochenodeoxycholate in the cytosol. RE1845 (EC 2.3.1.65), encoded by 100756252.
- o2 + NADPH + taurochenodeoxycholate → h2o + NADP+ + taurohyocholic acid; n-(3alpha,6alpha,7alpha-trihydroxy-5beta-cholan-24-oyl)taurine in the cytosol. Taurochenodeoxycholic acid 6alpha-hydroxylase, encoded by 100766524.
- 3'-phosphoadenosine 5'-phosphosulfate; (2r,3s,4r,5r)-5-(6-amino-9h-purin-9-yl)-4-hydroxy-2-({[(sulfonatooxy)phosphinato]oxy}methyl)oxolan-3-yl phosphate + taurochenodeoxycholate → H+ + adenosine 3',5'-bismonophosphate + taurochenodeoxycholic acid 3-sulfate in the cytosol. Taurochenodeoxycholic acid sulfotransferase, encoded by 100753164.
- H+ + o2 + NADPH + chenodeoxycholate → 2 h2o + NADP+ + 3-dehydrochenodeoxychollyc acid; 7oxo-3alpha-hydroxy-5beta-cholan-24-oic acid in the cytosol. 3-dehydro-chenodehydroxycholic acid formation, encoded by 100766524.
- H+ + o2 + NADPH + chenodeoxycholate → 2 h2o + NADP+ + 7-ketolithocholate in the cytosol. Formation of 7-Ketolithocholate, encoded by 100757689.
- udp-d-glucuronate + chenodeoxycholate → udp c9h11n2o12p2 + chenodeoxycholic acid-24glucuronide, cdca-24g in the cytosol. UDP-Glucuronosyltransferase (UGT) cytosolic (chenodeoxycholic acid), encoded by 100762963.
- udp-d-glucuronate + chenodeoxycholate → udp c9h11n2o12p2 + chenodeoxycholic acid-3glucuronide, cdca-3g in the cytosol. UDP-Glucuronosyltransferase (UGT) cytosolic (chenodeoxycholic acid), encoded by 100763538 or 100762963 or 100762673.
- H+ + o2 + NADPH + chenodeoxycholate → h2o + NADP+ + hyocholic acid; gamma-muricholate in the cytosol. Chenodeoxycholic acid 6alpha-hydroxylase, encoded by 100766524.
- udp-d-glucuronate + hyocholic acid; gamma-muricholate → udp c9h11n2o12p2 + hyocholic acid-24glucuronide, hca-24g in the cytosol. UDP-Glucuronosyltransferase (UGT) cytosolic (hyocholic acid), encoded by 100763538 or 100762963 or 100762673.
- udp-d-glucuronate + hyocholic acid; gamma-muricholate → udp c9h11n2o12p2 + hyocholic acid-6glucuronide, hca-6g in the cytosol. UDP-Glucuronosyltransferase (UGT) cytosolic (hyocholic acid), encoded by 100751325 or 100763538.
- h2o + propanoyl-coa ⇌ H+ + CoA + propionate (n-c3:0) in the cytosol. Palmitoyl Coenzyme A Hydrolase, encoded by 100753259 or 100753824 or 100755154 or 100756252 or 100756541 or 100769525 or 100769809 or 100772859 or 100773433 or 118238884.
- taurine c2h7no3s + deoxycholoyl-coa ⇌ H+ + CoA + taurodeoxycholate in the peroxisome. RE1846, encoded by 100756252.
- h2o + NADP+ + cholate c → o2 + H+ + NADPH + deoxycholate in the endoplasmic reticulum. RE2112R, encoded by 100689275.
- udp-d-glucuronate + deoxycholate → udp c9h11n2o12p2 + deoxycholic acid-24glucuronide, cda-24g in the endoplasmic reticulum. UDP-Glucuronosyltransferase (UGT) ER (deoxycholic acid), encoded by 100763538 or 100762963.
- udp-d-glucuronate + deoxycholate → udp c9h11n2o12p2 + deoxycholic acid-3glucuronide, cda-3g in the endoplasmic reticulum. UDP-Glucuronosyltransferase (UGT) ER (deoxycholic acid), encoded by 100763538 or 100762963.
- CoA + atp c10h12n5o13p3 + deoxycholate ⇌ amp c10h12n5o7p + diphosphate + deoxycholoyl-coa in the endoplasmic reticulum. RE2635, encoded by 100765567.
- NADP+ + 5beta-cholestane-3alpha,7alpha,12alpha,24s,25-pentol ⇌ H+ + NADPH + 3alpha,7alpha,12alpha,25-tetrahydroxy-5beta-cholestane-24-one in the cytosol. RE2633, no gene assigned.
- H+ + o2 + NADPH + lithocholate → h2o + NADP+ + deoxycholate in the cytosol. RE2636, no gene assigned.
- o2 + H+ + NADPH + lithocholate → h2o + NADP+ + deoxycholate in the endoplasmic reticulum. RE2636, encoded by 100770995 and 107976996.
- atp c10h12n5o13p3 + lithocholate + taurine c2h7no3s → amp c10h12n5o7p + H+ + diphosphate + taurolithocholate in the cytosol. Bile Acid-CoA:Amino Acid N-Acyltransferase, encoded by 100756252.
- 3'-phosphoadenosine 5'-phosphosulfate; (2r,3s,4r,5r)-5-(6-amino-9h-purin-9-yl)-4-hydroxy-2-({[(sulfonatooxy)phosphinato]oxy}methyl)oxolan-3-yl phosphate + taurolithocholate → H+ + adenosine 3',5'-bismonophosphate + Taurolithocholic acid 3-sulfate in the cytosol. Taurolithocholic Acid 3-Sulfate, encoded by 100753164.
- atp c10h12n5o13p3 + taurine c2h7no3s + lithocholate → H+ + diphosphate + amp c10h12n5o7p + taurolithocholate in the peroxisome. Bile Acid-CoA:Amino Acid N-Acyltransferase, encoded by 100756252.
- atp c10h12n5o13p3 + glycine + lithocholate → amp c10h12n5o7p + H+ + diphosphate + glycolithocholate in the cytosol. Bile Acid-CoA:Amino Acid N-Acyltransferase, encoded by 100756252.
- 3'-phosphoadenosine 5'-phosphosulfate; (2r,3s,4r,5r)-5-(6-amino-9h-purin-9-yl)-4-hydroxy-2-({[(sulfonatooxy)phosphinato]oxy}methyl)oxolan-3-yl phosphate + glycolithocholate → H+ + adenosine 3',5'-bismonophosphate + sulfoglycolithocholate(2-) in the cytosol. Formation of Sulfoglycolithocholate, encoded by 100753164.
- h2o + sulfoglycolithocholate(2-) → H+ + sulfate + glycolithocholate in the cytosol. Steryl-Sulfatase, encoded by 113838854.
- glycine + atp c10h12n5o13p3 + lithocholate ⇌ H+ + diphosphate + amp c10h12n5o7p + glycolithocholate in the peroxisome. Bile Acid-CoA:Amino Acid N-Acyltransferase, encoded by 100756252.
- 2 H+ + NADH + 3alpha,7alpha,12alpha-trihydroxy-5beta-cholestanoate ⇌ h2o + NAD+ + (25R)-3alpha,7alpha,12alpha-trihydroxy-5beta-cholestan-26-al in the endoplasmic reticulum. Aldehyde Dehydrogenase (NAD+), encoded by 100757658 or 100757371.
- 3'-phosphoadenosine 5'-phosphosulfate; (2r,3s,4r,5r)-5-(6-amino-9h-purin-9-yl)-4-hydroxy-2-({[(sulfonatooxy)phosphinato]oxy}methyl)oxolan-3-yl phosphate + ursodeoxycholate → H+ + adenosine 3',5'-bismonophosphate + ursodeoxycholic acid 3-sulfate in the cytosol. Ursodeoxycholic acid sulfotransferase, encoded by 100753164.
- CoA + atp c10h12n5o13p3 + 3alpha,7alpha-dihydroxy-5beta-cholestanate → diphosphate + amp c10h12n5o7p + 3alpha,7alpha-dihydroxy-5beta-cholestanoyl-coa in the peroxisome. Very-long-chain-fatty-acid-CoA ligase (EC 6.2.1.7), encoded by 100754190.
- CoA + atp c10h12n5o13p3 + 3alpha,7alpha-dihydroxy-5beta-cholestanate → amp c10h12n5o7p + diphosphate + 3alpha,7alpha-dihydroxy-5beta-cholestanoyl-coa in the endoplasmic reticulum. Very-long-chain-fatty-acid-CoA ligase (EC 6.2.1.7), encoded by 100754190 or 100765567.
- 0.5 o2 + 3alpha,7alpha-dihydroxy-5beta-cholestanoyl-coa → h2o + 3alpha,7alpha-dihydroxy-5beta-cholest-24-enoyl coenzyme a in the endoplasmic reticulum. Alpha-Methylacyl Coenzyme A Racemase (Reductase), encoded by 100758278 or 100758278.
- CoA + atp c10h12n5o13p3 + 3alpha,7alpha,12alpha-trihydroxy-5beta-cholestanoate → diphosphate + amp c10h12n5o7p + 3alpha,7alpha,12alpha-trihydroxy-5beta-cholestanoyl-coa in the peroxisome. Very-long-chain-fatty-acid-CoA ligase (EC 6.2.1.7), encoded by 100754190.
- 3alpha,7alpha,12alpha-trihydroxy-5beta-cholestanoyl-coa → 3alpha,7alpha,12alpha-trihydroxy-5beta-cholestanoyl-coa(s) in the peroxisome. alpha-methylacyl-CoA racemase, encoded by 100758278.
- o2 + FADH2 + 3alpha,7alpha,12alpha-trihydroxy-5beta-cholestanoyl-coa(s) → 2 h2o + FAD + 3alpha,7alpha,12alpha-trihydroxy-5beta-cholest-24-enoyl-coa in the peroxisome. acyl-Coenzyme A oxidase 2, branched chain, encoded by 100766043.
- h2o + 3alpha,7alpha,12alpha-trihydroxy-5beta-cholest-24-enoyl-coa → 3alpha,7alpha,12alpha,24-tetrahydroxy-5beta-cholestanoyl-coa in the peroxisome. (24R,25R)-3alpha,7alpha,12alpha,24-tetrahydroxy-5beta-cholestanoyl- CoA hydro-lyase, encoded by 103161104.
- h2o + NADP+ + 3alpha,7alpha,12alpha-trihydroxy-5beta-cholest-24-enoyl-coa → H+ + NADPH + 3alpha,7alpha,12alpha-trihydroxy-5beta-24-oxocholestanoyl-coa in the peroxisome. hydroxysteroid (17-beta) dehydrogenase 4, encoded by 103161104.
- o2 + 3alpha,7alpha,12alpha-trihydroxy-5beta-cholestanoyl-coa → hydrogen peroxide + 3alpha,7alpha,12alpha-trihydroxy-5beta-cholest-24-enoyl-coa in the peroxisome. acyl-Coenzyme A dehydrogenase family, member 9 Bile acid biosynthesis EC:1.3.3.6, encoded by 100770943.
- CoA + atp c10h12n5o13p3 + 3alpha,7alpha,12alpha-trihydroxy-5beta-cholestanoate → amp c10h12n5o7p + diphosphate + 3alpha,7alpha,12alpha-trihydroxy-5beta-cholestanoyl-coa in the endoplasmic reticulum. Very-long-chain-fatty-acid-CoA ligase (EC 6.2.1.7), encoded by 100754190.
- 3alpha,7alpha,12alpha-trihydroxy-5beta-cholestanoyl-coa → (25s)-3alpha,7alpha,12alpha-trihydroxy-5beta-cholestan-26-oyl coenzyme a in the endoplasmic reticulum. Alpha-Methylacyl Coenzyme A Racemase, encoded by 100758278.
- atp c10h12n5o13p3 + CoA + ursodeoxycholate → amp c10h12n5o7p + diphosphate + ursodeoxycholyl coenzyme a in the cytosol. Formation of Ursodeoxycholyl Coa, no gene assigned.
- taurine c2h7no3s + ursodeoxycholyl coenzyme a → CoA + tauroursodeoxycholate in the cytosol. Formation of Tauroursodeoxycholate, encoded by 100756252.
- atp c10h12n5o13p3 [cytosol] + h2o [cytosol] + tauroursodeoxycholate [cytosol] → H+ [cytosol] + phosphate [cytosol] + adp c10h12n5o10p2 [cytosol] + tauroursodeoxycholate [extracellular space]. Transport of Bile Acid, Tauroursodeoxycholate, Active Transport, encoded by 100762480 or 100767558 or 100689220.
- 3'-phosphoadenosine 5'-phosphosulfate; (2r,3s,4r,5r)-5-(6-amino-9h-purin-9-yl)-4-hydroxy-2-({[(sulfonatooxy)phosphinato]oxy}methyl)oxolan-3-yl phosphate + tauroursodeoxycholate → H+ + adenosine 3',5'-bismonophosphate + tauroursodeoxycholic acid 3-sulfate in the cytosol. Tauroursodeoxycholic acid sulfotransferase, encoded by 100753164.
- glycine + ursodeoxycholyl coenzyme a → CoA + glycoursodeoxycholate in the cytosol. Formation of Glycoursodeoxycholate, encoded by 100756252.
- 3'-phosphoadenosine 5'-phosphosulfate; (2r,3s,4r,5r)-5-(6-amino-9h-purin-9-yl)-4-hydroxy-2-({[(sulfonatooxy)phosphinato]oxy}methyl)oxolan-3-yl phosphate + glycoursodeoxycholate → H+ + adenosine 3',5'-bismonophosphate + glycoursodeoxycholic acid 3-sulfate in the cytosol. Glycoursodeoxycholic acid sulfotransferase, encoded by 100753164.
- atp c10h12n5o13p3 [cytosol] + h2o [cytosol] + glycoursodeoxycholate [cytosol] → H+ [cytosol] + phosphate [cytosol] + adp c10h12n5o10p2 [cytosol] + glycoursodeoxycholate [extracellular space]. Transport of Bile Acid, Glycoursodeoxycholate, Active Transport, encoded by 100762480 or 100767558 or 100689220.